# Cardiolipin Biosynthesis CL(i-13:0/i-18:0/i-14:0/a-17:0) (SMP0058996, PW059932)

Organism: Homo sapiens
Category: Disease

## Description
Cardiolipin (CL) is an important component of the inner mitochondrial membrane where it constitutes about 20% of the total lipid composition. It is essential for the optimal function of numerous enzymes that are involved in mitochondrial energy metabolism. (Wikipedia) Cardiolipin biosynthesis occurs mainly in the mitochondria, but there also exists an alternative synthesis route for CDP-diacylglycerol that takes place in the endoplasmic reticulum. This second route may supplement this pathway. All membrane-localized enzymes are coloured dark green in the image. First, dihydroxyacetone phosphate (or glycerone phosphate) from glycolysis is used by the cytosolic enzyme glycerol-3-phosphate dehydrogenase [NAD(+)] to synthesize sn-glycerol 3-phosphate. Second, the mitochondrial outer membrane enzyme glycerol-3-phosphate acyltransferase esterifies an acyl-group to the sn-1 position of sn-glycerol 3-phosphate to form 1-acyl-sn-glycerol 3-phosphate (lysophosphatidic acid or LPA). Third, the enzyme 1-acyl-sn-glycerol-3-phosphate acyltransferase converts LPA into phosphatidic acid (PA or 1,2-diacyl-sn-glycerol 3-phosphate) by esterifying an acyl-group to the sn-2 position of the glycerol backbone. PA is then transferred to the inner mitochondrial membrane to continue cardiolipin synthesis. Fourth, magnesium-dependent phosphatidate cytidylyltransferase catalyzes the conversion of PA into CDP-diacylglycerol. Fifth, CDP-diacylglycerol--glycerol-3-phosphate 3-phosphatidyltransferase synthesizes phosphatidylglycerophosphate (PGP). Sixth, phosphatidylglycerophosphatase and protein-tyrosine phosphatase dephosphorylates PGP to form phosphatidylglycerol (PG). Last, cardiolipin synthase catalyzes the synthesis of cardiolipin by transferring a phosphatidyl group from a second CDP-diacylglycerol to PG. It requires a divalent metal cation cofactor. Newly synthesized cardiolipins undergo remodeling, a process carried out by the enzyme tafazzin. A mutated tafazzin gene disrupts this post-synthetic remodeling and causes Barth syndrome (BTHS), an X-linked human disease (PMID: 16973164). BTHS patients seem to lack acyl specificity and consequently, many potential cardiolipin species can exist (PMID: 16226238).

## Reactions and transport
1. NADH + Dihydroxyacetone phosphate + Hydrogen Ion => NAD + Glycerol 3-phosphate; catalyst: Glycerol-3-phosphate dehydrogenase [NAD(+)], cytoplasmic (GPD1)
2. Isotridecanoyl-CoA + Glycerol 3-phosphate => Coenzyme A + LPA(i-13:0/0:0); catalyst: Glycerol-3-phosphate acyltransferase 1, mitochondrial (GPAM)
3. LPA(i-13:0/0:0) + Isooctadecanoyl-CoA => Coenzyme A + PA(i-13:0/i-18:0); catalyst: 1-acyl-sn-glycerol-3-phosphate acyltransferase epsilon (AGPAT5)
4. Cytidine triphosphate + PA(i-13:0/i-18:0) => CDP-DG(i-13:0/i-18:0) + Pyrophosphate; catalyst: Phosphatidate cytidylyltransferase 2 (CDS2); EC 2.7.7.41
5. CDP-DG(i-13:0/i-18:0) + Glycerol 3-phosphate => Cytidine monophosphate + PGP(i-13:0/i-18:0); catalyst: CDP-diacylglycerol--glycerol-3-phosphate 3-phosphatidyltransferase, mitochondrial (PGS1); EC 2.7.8.5
6. PGP(i-13:0/i-18:0) + Water => PG(i-13:0/i-18:0) + Phosphate; catalyst: Phosphatidylglycerophosphatase and protein-tyrosine phosphatase 1 (PTPMT1)
7. PG(i-13:0/i-18:0) + CDP-DG(i-14:0/a-17:0) => Cytidine monophosphate + CL(i-13:0/i-18:0/i-14:0/a-17:0); catalyst: Cardiolipin synthase (CRLS1)

## Linked pathways
Glycolysis via Dihydroxyacetone phosphate

## Proteins
Phosphatidate cytidylyltransferase 2 (CDS2, O95674); Cardiolipin synthase (CRLS1, Q9UJA2); CDP-diacylglycerol--glycerol-3-phosphate 3-phosphatidyltransferase, mitochondrial (PGS1, Q32NB8); Glycerol-3-phosphate acyltransferase 1, mitochondrial (GPAM, Q9HCL2); Glycerol-3-phosphate dehydrogenase [NAD(+)], cytoplasmic (GPD1, P21695); Phosphatidylglycerophosphatase and protein-tyrosine phosphatase 1 (PTPMT1, Q8WUK0); 1-acyl-sn-glycerol-3-phosphate acyltransferase epsilon (AGPAT5, Q9NUQ2)

## Metabolites
CDP-DG(i-13:0/i-18:0); CDP-DG(i-14:0/a-17:0); CL(i-13:0/i-18:0/i-14:0/a-17:0); Coenzyme A; Cytidine monophosphate; Cytidine triphosphate; Dihydroxyacetone phosphate; Glycerol 3-phosphate; Hydrogen Ion; Isooctadecanoyl-CoA; Isotridecanoyl-CoA; LPA(i-13:0/0:0); NAD; NADH; PA(i-13:0/i-18:0); PG(i-13:0/i-18:0); PGP(i-13:0/i-18:0); Phosphate; Pyrophosphate; Water

## References
PMID 16678169, PMID 21173190, PMID 22409430, PMID 18238778, PMID 16460752, PMID 24549054, PMID 7772607, PMID 14702039, PMID 17974005